# Butanoate metabolism - Burkholderia mallei NCTC 10229
KEGG pathway bml00650
Organism: Burkholderia mallei NCTC 10229 (Prokaryotes > Bacteria > Betaproteobacteria > Burkholderia)
The steps and any description are KEGG's general ones. This genome's genes are matched to them by orthology.
Class: Metabolism > Carbohydrate metabolism

## GABA (gamma-Aminobutyrate) shunt (module M00027, partly present)
1. L-Glutamate => 4-Aminobutanoate. Reaction R00261. No gene is listed for this step.
2. 4-Aminobutanoate <=> Succinate semialdehyde. 4-Aminobutanoate + 2-Oxoglutarate <=> Succinate semialdehyde + L-Glutamate (R01648, EC 2.6.1.19). Catalysed by 4-aminobutyrate aminotransferase: gabT (BMA10229_2125).
3. Succinate semialdehyde => Succinate. Succinate semialdehyde + NAD+ + H2O <=> Succinate + NADH + H+ (R00713, EC 1.2.1.16). Catalysed by succinate-semialdehyde dehydrogenase / glutarate-semialdehyde dehydrogenase: gabD (BMA10229_2123). Alternatively: Succinate semialdehyde + NADP+ + H2O <=> Succinate + NADPH + H+ (R00714, EC 1.2.1.16, 1.2.1.79). Catalysed by succinate-semialdehyde dehydrogenase / glutarate-semialdehyde dehydrogenase: gabD.

## Ketone body biosynthesis, acetyl-CoA => acetoacetate/3-hydroxybutyrate/acetone (module M00088, partly present)
1. Acetyl-CoA <=> Acetoacetyl-CoA. 2 Acetyl-CoA <=> CoA + Acetoacetyl-CoA (R00238, EC 2.3.1.9). Catalysed by acetyl-CoA C-acetyltransferase: BMA10229_A0091, phbA (BMA10229_A0086), BMA10229_A3378, BMA10229_A2010, BMA10229_A1823.
2. Acetoacetyl-CoA + Acetyl-CoA => (S)-3-Hydroxy-3-methylglutaryl-CoA. Reaction R01978. No gene is listed for this step.
3. (S)-3-Hydroxy-3-methylglutaryl-CoA => Acetoacetate + Acetyl-CoA. Reaction R01360. No gene is listed for this step.
4. Acetoacetate <=> (R)-3-Hydroxybutanoate. (R)-3-Hydroxybutanoate + NAD+ <=> Acetoacetate + NADH + H+ (R01361, EC 1.1.1.30). Catalysed by 3-hydroxybutyrate dehydrogenase: bdhA-2 (BMA10229_0018), bdhA-1 (BMA10229_1446).
5. From the product of step 3: Acetoacetate => Acetone. Acetoacetate <=> Acetone + CO2 (R01366, EC 4.1.1.4). Catalysed by acetoacetate decarboxylase: adc (BMA10229_1447).

## Further reactions
* Acetoacetate <=> Acetoacetyl-CoA. Succinyl-CoA + Acetoacetate <=> Succinate + Acetoacetyl-CoA (R00410, EC 2.8.3.5). Catalysed by 3-oxoacid CoA-transferase subunit A: BMA10229_A0213; 3-oxoacid CoA-transferase subunit B: BMA10229_A0212.
* Propan-2-ol <=> Acetone. Propan-2-ol + NAD+ <=> Acetone + NADH + H+ (R10703, EC 1.1.1.-). Catalysed by alcohol dehydrogenase: BMA10229_0753.
* Succinate <=> Fumarate. Quinone + Succinate <=> Hydroquinone + Fumarate (R02164, EC 1.3.5.1). Catalysed by succinate dehydrogenase flavoprotein subunit: sdhA (BMA10229_1830); succinate dehydrogenase iron-sulfur subunit: sdhB-2 (BMA10229_1306), sdhB (BMA10229_1831); succinate dehydrogenase cytochrome b subunit: sdhC (BMA10229_1828); succinate dehydrogenase membrane anchor subunit: sdhD (BMA10229_1829).
* (R)-Malate <=> Pyruvate. (R)-Malate + NAD+ <=> Pyruvate + CO2 + NADH + H+ (R00215, EC 1.1.1.83). Catalysed by tartrate dehydrogenase/decarboxylase / D-malate dehydrogenase: ttuC (BMA10229_1439).
* Pyruvate => (S)-2-Acetolactate. (S)-2-Acetolactate + CO2 <=> 2 Pyruvate (R00226, EC 2.2.1.6). Catalysed by acetolactate synthase I/II/III large subunit: ilvB (BMA10229_A0753), BMA10229_A1548, BMA10229_0589, BMA10229_1586; acetolactate synthase I/III small subunit: ilvN (BMA10229_A0752).
* Diacetyl => (S)-Acetoin. Diacetyl + NADH + H+ <=> (S)-Acetoin + NAD+ (R09078, EC 1.1.1.304). Catalysed by meso-butanediol dehydrogenase / (S,S)-butanediol dehydrogenase / diacetyl reductase: BMA10229_A1834.
* (S)-Acetoin <=> (S,S)-Butane-2,3-diol. (S,S)-Butane-2,3-diol + NAD+ <=> (S)-Acetoin + NADH + H+ (R03707, EC 1.1.1.76). Catalysed by meso-butanediol dehydrogenase / (S,S)-butanediol dehydrogenase / diacetyl reductase: BMA10229_A1834.
* Crotonoyl-CoA => Butanoyl-CoA. Butanoyl-CoA + NAD+ <=> Crotonoyl-CoA + NADH + H+ (R01171, EC 1.3.1.44). Catalysed by enoyl-[acyl-carrier protein] reductase / trans-2-enoyl-CoA reductase (NAD+): BMA10229_A0467.
* Crotonoyl-CoA <=> (S)-3-Hydroxybutanoyl-CoA. (S)-3-Hydroxybutanoyl-CoA <=> Crotonoyl-CoA + H2O (R03026, EC 4.2.1.17). Catalysed by enoyl-CoA hydratase: BMA10229_0930; 3-hydroxyacyl-CoA dehydrogenase / enoyl-CoA hydratase / 3-hydroxybutyryl-CoA epimerase: BMA10229_A1822.
* (S)-3-Hydroxybutanoyl-CoA <=> Acetoacetyl-CoA. (S)-3-Hydroxybutanoyl-CoA + NAD+ <=> Acetoacetyl-CoA + NADH + H+ (R01975, EC 1.1.1.35). Catalysed by 3-hydroxyacyl-CoA dehydrogenase / enoyl-CoA hydratase / 3-hydroxybutyryl-CoA epimerase: BMA10229_A1822; 3-hydroxyacyl-CoA dehydrogenase: BMA10229_A3376, BMA10229_A2331, BMA10229_A1382.
* (S)-3-Hydroxybutanoyl-CoA <=> (R)-3-Hydroxybutanoyl-CoA (R03276, EC 5.1.2.3). Catalysed by 3-hydroxyacyl-CoA dehydrogenase / enoyl-CoA hydratase / 3-hydroxybutyryl-CoA epimerase: BMA10229_A1822.
* (R)-3-Hydroxybutanoyl-CoA <=> Acetoacetyl-CoA. (R)-3-Hydroxybutanoyl-CoA + NADP+ <=> Acetoacetyl-CoA + NADPH + H+ (R01977, EC 1.1.1.36). Catalysed by acetoacetyl-CoA reductase: phbB-1 (BMA10229_A0087).
* (R)-3-Hydroxybutanoyl-CoA <=> Poly-beta-hydroxybutyrate. n (R)-3-Hydroxybutanoyl-CoA <=> Poly-beta-hydroxybutyrate + n CoA (R04254, EC 2.3.1.304). Catalysed by poly[(R)-3-hydroxyalkanoate] polymerase subunit PhaC: phbC (BMA10229_A0085).
* Poly-beta-hydroxybutyrate <=> (R)-3-((R)-3-Hydroxybutanoyloxy)butanoate. Poly-beta-hydroxybutyrate + H2O <=> Poly[(R)-3-hydroxybutanoate]x + (R)-3-((R)-3-Hydroxybutanoyloxy)butanoate (R05118, EC 3.1.1.75). Catalysed by poly(3-hydroxybutyrate) depolymerase: BMA10229_A0529, phaZ (BMA10229_A0840).
* (R)-3-((R)-3-Hydroxybutanoyloxy)butanoate <=> (R)-3-Hydroxybutanoate. (R)-3-((R)-3-Hydroxybutanoyloxy)butanoate + H2O <=> 2 (R)-3-Hydroxybutanoate (R00048, EC 3.1.1.22). Catalysed by hydroxybutyrate-dimer hydrolase: BMA10229_A2720.
* 4-Hydroxybutanoic acid <=> Succinate semialdehyde. 4-Hydroxybutanoic acid + NAD+ <=> Succinate semialdehyde + NADH + H+ (R01644, EC 1.1.1.61). Catalysed by 4-hydroxybutyrate dehydrogenase: BMA10229_A0445.
* Succinyl-CoA <=> Succinate. Succinyl-CoA + Acetate <=> Acetyl-CoA + Succinate (R10343, EC 2.8.3.18). Catalysed by succinyl-CoA:acetate CoA-transferase: BMA10229_1046.
* meso-2,3-Butanediol <=> (R)-Acetoin. meso-2,3-Butanediol + NAD+ <=> (R)-Acetoin + NADH + H+ (R10505, EC 1.1.1.-). Catalysed by meso-butanediol dehydrogenase / (S,S)-butanediol dehydrogenase / diacetyl reductase: BMA10229_A1834.
